Path2Models BMID000000140335: D-Glutamine and D-glutamate metabolism
Organism: Prochlorococcus marinus (strain SARG / CCMP1375 / SS120)
6 reactions and 5 genes.
The model assigns no subsystems; reactions are grouped by the KEGG pathway of their KEGG reaction, so a group may be only a fragment of its pathway. Arrows are two-way because the pipeline did not curate directions.

1. UDP-N-acetylmuramoyl-L-alanine:D-glutamate ligase(ADP-forming), EC 6.3.2.9
   H(+) + ADP + phosphate + UDP-N-acetylmuramoyl-L-alanyl-D-glutamate(4-) ⇌ UDP-N-acetylmuramoyl-L-alaninate(3-) + ATP + D-glutamate  (intracellular)
   Genes: Pro1439
   KEGG R02783

2. glutamate racemase, EC 5.1.1.3
   L-glutamate ⇌ D-glutamate  (intracellular)
   Genes: Pro1043
   KEGG R00260

3. UDP-N-acetylmuramate:L-alanine ligase (ADP-forming), EC 6.3.2.8
   H(+) + UDP-N-acetylmuramoyl-L-alaninate(3-) + ADP + phosphate ⇌ ATP + L-alanine zwitterion + UDP-N-acetyl-alpha-D-muramate  (intracellular)
   Genes: Pro0022
   KEGG R03193

4. L-Glutamine amidohydrolase, EC 1.4.1.13, 1.4.7.1, 3.5.1.2, 3.5.1.38, 4.3.3.6, 6.3.5.4, 6.3.5.5
   H2O + L-glutamine zwitterion ⇌ NH4(+) + L-glutamate  (intracellular)
   Genes: Pro1038
   KEGG R00256

5. L-glutamate:NAD+ oxidoreductase (deaminating), EC 1.4.1.2, 1.4.1.3, 1.4.1.4
   H2O + NAD(+) + L-glutamate ⇌ H(+) + NADH(2-) + NH4(+) + 2-oxoglutarate  (intracellular)
   Genes: Pro1018
   KEGG R00243

6. L-Glutamate:NADP+ oxidoreductase (deaminating), EC 1.4.1.13, 1.4.1.2, 1.4.1.3, 1.4.1.4
   H2O + NADP(+) + L-glutamate ⇌ H(+) + NH4(+) + 2-oxoglutarate + NADPH  (intracellular)
   Genes: Pro1018
   KEGG R00248